One subsystem of Escherichia coli SE11 (cgj-tang/MAMBO_MCMC_run), a genome-scale metabolic model of Escherichia coli SE11: 27 reactions and 22 genes.
The model file names no subsystems; reactions are grouped by the subsystem or pathway that their identifiers have in BiGG, VMH, KEGG or MetaCyc, so a group may be only a fragment of its pathway.

reaction | equation | compartment | EC | gene rule | PMID
Endotoxin Synthesis (lauroyl transferase) | Dodecanoyl-ACP (n-C12:0ACP) + KDO(2)-lipid IV(A) => acyl carrier protein + KDO(2)-lipid IV(A) with laurate | cytosol | 2.3.1.- | 6666666.59080.peg.2872 [g399] or 6666666.59080.peg.1265 [g400] | -
UDP-N-acetylglucosamine acyltransferase | (R)-3-Hydroxytetradecanoyl-[acyl-carrier protein] + UDP-N-acetyl-alpha-D-glucosamine(2-) <=> acyl carrier protein + UDP-3-O-(3-hydroxytetradecanoyl)-N-acetylglucosamine | cytosol | 2.3.1.129 | 6666666.59080.peg.308 [g1066] | -
UDP-3-O-acetylglucosamine deacetylase | H2O + UDP-3-O-(3-hydroxytetradecanoyl)-N-acetylglucosamine => acetate + UDP-3-O-(3-hydroxytetradecanoyl)-D-glucosamine | cytosol | 3.5.1.108 | 6666666.59080.peg.219 [g1077] | -
UDP-3-O-(3-hydroxymyristoyl)glucosamine acyltransferase | (R)-3-Hydroxytetradecanoyl-[acyl-carrier protein] + UDP-3-O-(3-hydroxytetradecanoyl)-D-glucosamine => acyl carrier protein + H+ + UDP-2,3-bis(3-hydroxytetradecanoyl)glucosamine | cytosol | 2.3.1.191 | 6666666.59080.peg.306 [g1063] | -
Lipid A disaccaride synthase | 2,3-Bis(3-hydroxytetradecanoyl)-beta-D-glucosaminyl 1-phosphate + UDP-2,3-bis(3-hydroxytetradecanoyl)glucosamine => H+ + Lipid A Disaccharide + UDP | cytosol | 2.4.1.182 | 6666666.59080.peg.309 [g689] | -
Tetraacyldisaccharide 4kinase | ATP + Lipid A Disaccharide => ADP + H+ + 2,3,23-Tetrakis(beta-hydroxymyristoyl)-D-glucosaminyl-1,6-beta-D-glucosamine 1,4-bisphosphate | cytosol | 2.7.1.130 | 6666666.59080.peg.1118 [g1007] | -
3-deoxy-D-manno-octulosonic acid transferase | CMP-3-deoxy-D-manno-octulosonate + 2,3,23-Tetrakis(beta-hydroxymyristoyl)-D-glucosaminyl-1,6-beta-D-glucosamine 1,4-bisphosphate => CMP + H+ + KDO-lipid IV(A) | cytosol | 2.4.99.12 | - | -
UDP-sugar hydrolase | H2O + UDP-2,3-bis(3-hydroxytetradecanoyl)glucosamine => 2 H+ + 2,3-Bis(3-hydroxytetradecanoyl)-beta-D-glucosaminyl 1-phosphate + UMP | cytosol | 3.6.1.45 | - | -
Endotoxin Synthesis (myristoyl transferase) | KDO(2)-lipid IV(A) with laurate + Myristoyl-ACP (n-C14:0ACP) => acyl carrier protein + KDO(2)-lipid (A) | cytosol | 2.3.1.- | 6666666.59080.peg.2206 [g401] | -
heptosyltransferase I (LPS core synthesis) | ADP-L-glycero-D-manno-heptose + KDO(2)-lipid (A) => ADP + H+ + heptosyl-kdo2-lipidA | cytosol | 2.4.1.- | 6666666.59080.peg.4132 [g608] | -
heptosyltransferase II (LPS core synthesis) | ADP-L-glycero-D-manno-heptose + heptosyl-kdo2-lipidA => ADP + H+ + heptosyl-heptosyl-kdo2-lipidA | cytosol | 2.4.1.- | 6666666.59080.peg.4131 [g609] | -
LPS heptose kinase I (LPS core synthesis) | ATP + heptosyl-heptosyl-kdo2-lipidA => ADP + H+ + phospho-heptosyl-heptosyl-kdo2-lipidA | cytosol | 2.7.1.166 | 6666666.59080.peg.4138 [g606] | -
heptosyltransferase III (LPS core synthesis) | ADP-L-glycero-D-manno-heptose + phospho-heptosyl-heptosyl-kdo2-lipidA => ADP + H+ + heptosyl-phospho-heptosyl-heptosyl-kdo2-lipidA | cytosol | 2.4.1.- | 6666666.59080.peg.4140 [g610] | -
LPS heptose kinase II (LPS core synthesis) | ATP + heptosyl-phospho-heptosyl-heptosyl-kdo2-lipidA => ADP + H+ + phospho-heptosyl-phospho-heptosyl-heptosyl-kdo2-lipidA | cytosol | 2.7.1.167 | 6666666.59080.peg.4136 [g607] | -
3-deoxy-D-manno-octulosonic acid transferase III (LPS core biosynthesis) | CMP-3-deoxy-D-manno-octulosonate + phospho-heptosyl-phospho-heptosyl-heptosyl-kdo2-lipidA => CMP + H+ + kdo-phospho-heptosyl-phospho-heptosyl-heptosyl-kdo2-lipidA | cytosol | 2.4.99.12 | - | -
rhamnosyltransferase I (LPS core biosynthesis) | dTDP-L-rhamnose + kdo-phospho-heptosyl-phospho-heptosyl-heptosyl-kdo2-lipidA => dTDP + H+ + inner core oligosaccharide lipid A (E coli) | cytosol | 2.4.1.- | - | -
glucosyltransferase I (LPS core synthesis) | inner core oligosaccharide lipid A (E coli) + UDPglucose => glucosyl-inner core oligosaccharide lipid A + H+ + UDP | cytosol | 2.4.1.- | 6666666.59080.peg.4139 [g529] | -
galactosyltransferase I (LPS core synthesis) | glucosyl-inner core oligosaccharide lipid A + UDPglucose => galactosyl-glucosyl-inner core oligosaccharide lipid A + H+ + UDP | cytosol | 2.4.1.- | - | -
glucosyltransferase II (LPS core synthesis) | galactosyl-glucosyl-inner core oligosaccharide lipid A + UDPglucose => glucosyl-galactosyl-glucosyl-inner core oligosaccharide lipid A + H+ + UDP | cytosol | 2.4.1.- | 6666666.59080.peg.4137 [g530] | -
glucosyltransferase III (LPS core synthesis) | glucosyl-galactosyl-glucosyl-inner core oligosaccharide lipid A + UDPglucose => glucosyl-glucosyl-galactosyl-glucosyl-inner core oligosaccharide lipid A + H+ + UDP | cytosol | 2.4.1.- | 6666666.59080.peg.4135 [g531] | -
heptosyltransferase IV (LPS core synthesis) | ADP-L-glycero-D-manno-heptose + glucosyl-glucosyl-galactosyl-glucosyl-inner core oligosaccharide lipid A => ADP + core oligosaccharide lipid A + H+ | cytosol | 2.4.1.56 | 6666666.59080.peg.4134 [g611] | -
D-glycero-D-manno-heptose 7-phosphate kinase | ATP + D-Glycero-D-manno-heptose 7-phosphate => ADP + D-Glycero-D-manno-heptose 1,7-bisphosphate + H+ | cytosol | 2.7.1.167, 2.7.7.70 | 6666666.59080.peg.3549 [g580] | -
D-glycero-D-manno-heptose 1,7-bisphosphate phosphatase | D-Glycero-D-manno-heptose 1,7-bisphosphate + H2O => D-Glycero-D-manno-heptose 1-phosphate + phosphate | cytosol | 3.1.3.82, 3.1.3.83 | 6666666.59080.peg.330 [g581] | -
D-glycero-D-manno-hepose 1-phosphate adenyltransferase | ATP + D-Glycero-D-manno-heptose 1-phosphate + H+ => ADP-D-glycero-D-manno-heptose + Diphosphate | cytosol | 2.7.1.167, 2.7.7.70 | 6666666.59080.peg.3549 [g580] | -
ADP-D-glycero-D-manno-heptose epimerase | ADP-D-glycero-D-manno-heptose => ADP-L-glycero-D-manno-heptose | cytosol | 5.1.3.20 | 6666666.59080.peg.4130 [g113] | -
3-deoxy-manno-octulosonate-8-phosphatase | H2O + 3-Deoxy-D-manno-octulosonate 8-phosphate => 3-Deoxy-D-manno-2-octulosonate + phosphate | cytosol | 3.1.3.45 | 6666666.59080.peg.3703 [g674] | -
3-deoxy-manno-octulosonate cytidylyltransferase | CTP + 3-Deoxy-D-manno-2-octulosonate => CMP-3-deoxy-D-manno-octulosonate + Diphosphate | cytosol | 2.7.7.38 | 6666666.59080.peg.1121 [g673] | -

Subsystem: Lipopolysaccharide Biosynthesis / Recycling